modelSCE_Inulinase (edkerk/pcSecYeastSpecies): Reactions with no subsystem (part 113 of 128)
Organism: Saccharomyces cerevisiae S288C
21267 reactions and 874 genes.

- YJL024C_folding → YJL024C_misfolding in the cytoplasm. YJL024C Misfolding, no gene assigned.
- YJL024C_misfolding → YJL024C_subunit in the cytoplasm. YJL024C Misfolding, no gene assigned.
- 252 H2O + 252 ATP + YJL024C_subunit → 252 H+ + 252 phosphate + 16 L-glutamate + 3 L-methionine + 11 L-alanine + 14 L-glutamine + 252 ADP + 11 L-aspartate + 8 L-glycine + 5 L-arginine + 14 L-asparagine + 14 L-serine + 2 L-cysteine + L-histidine + 14 L-isoleucine + 5 L-proline + 12 L-threonine + 2 L-tryptophan + 5 L-tyrosine + 23 L-leucine + 8 L-lysine + 12 L-phenylalanine + 15 L-valine in the cytoplasm. r_YJL024C_subunit_degradation, no gene assigned.
- YJL034W_peptide → YJL034W_translocate_1 in the cytoplasm. YJL034W signal peptide recognition, no gene assigned.
- YJL034W_translocate_1 → YJL034W_translocate_2 in the cytoplasm. YJL034W signal peptide recognition, no gene assigned.
- 2 H2O + 2 GTP + YJL034W_translocate_2 → H+ + 2 phosphate + 2 GDP + YJL034W_translocate_3 in the cytoplasm. Biding of YJL034W-SRPC-SRC to the translocator SEC61C SRCPC and SRC dissociation, no gene assigned.
- 2 H2O + 2 GTP + YJL034W_translocate_2 → H+ + 2 phosphate + 2 GDP + YJL034W_translocate_3 in the cytoplasm. Biding of YJL034W-SRPC-SRC to the translocator SEC61C alternative SRCPC and SRC dissociation, no gene assigned.
- YJL085W_peptide → YJL085W_folding in the cytoplasm. YJL085W folding into c, no gene assigned.
- YJL085W_folding → YJL085W_misfolding in the cytoplasm. YJL085W Misfolding, no gene assigned.
- YJL085W_misfolding → YJL085W_subunit in the cytoplasm. YJL085W Misfolding, no gene assigned.
- 809 H2O + 809 ATP + YJL085W_subunit → 809 H+ + 809 phosphate + 48 L-glutamate + 15 L-methionine + 31 L-alanine + 32 L-glutamine + 809 ADP + 32 L-aspartate + 22 L-glycine + 25 L-arginine + 43 L-asparagine + 59 L-serine + 5 L-cysteine + 9 L-histidine + 46 L-isoleucine + 19 L-proline + 29 L-threonine + 4 L-tryptophan + 22 L-tyrosine + 71 L-leucine + 55 L-lysine + 26 L-phenylalanine + 31 L-valine in the cytoplasm. r_YJL085W_subunit_degradation, no gene assigned.
- YJL183W_peptide → YJL183W_translocate_1 in the cytoplasm. YJL183W signal peptide recognition, no gene assigned.
- YJL183W_translocate_1 → YJL183W_translocate_2 in the cytoplasm. YJL183W signal peptide recognition, no gene assigned.
- 2 H2O + 2 GTP + YJL183W_translocate_2 → H+ + 2 phosphate + 2 GDP + YJL183W_translocate_3 in the cytoplasm. Biding of YJL183W-SRPC-SRC to the translocator SEC61C SRCPC and SRC dissociation, no gene assigned.
- 2 H2O + 2 GTP + YJL183W_translocate_2 → H+ + 2 phosphate + 2 GDP + YJL183W_translocate_3 in the cytoplasm. Biding of YJL183W-SRPC-SRC to the translocator SEC61C alternative SRCPC and SRC dissociation, no gene assigned.
- YJL186W_peptide → YJL186W_translocate_1 in the cytoplasm. YJL186W signal peptide recognition, no gene assigned.
- YJL186W_translocate_1 → YJL186W_translocate_2 in the cytoplasm. YJL186W signal peptide recognition, no gene assigned.
- 2 H2O + 2 GTP + YJL186W_translocate_2 → H+ + 2 phosphate + 2 GDP + YJL186W_translocate_3 in the cytoplasm. Biding of YJL186W-SRPC-SRC to the translocator SEC61C SRCPC and SRC dissociation, no gene assigned.
- 2 H2O + 2 GTP + YJL186W_translocate_2 → H+ + 2 phosphate + 2 GDP + YJL186W_translocate_3 in the cytoplasm. Biding of YJL186W-SRPC-SRC to the translocator SEC61C alternative SRCPC and SRC dissociation, no gene assigned.
- 4 Glucose(3)Mannose(9)GlucoseNAc(2)-PP-dolichol + YJL186W → 4 dolichyl phosphate + YJL186W_G3M9 in the endoplasmic reticulum. YJL186W_ERNG_NG_OSTC_complex ER N-glycosylation, no gene assigned.
- 4 H2O + YJL186W_G3M9 → 4 D-glucose + YJL186W_G2M9 in the endoplasmic reticulum. YJL186W_ERNG_FLI_NG_Cwh41p_complex ER Glycan trimming I, no gene assigned.
- 4 H2O + YJL186W_G2M9 → 4 D-glucose + YJL186W_G1M9 in the endoplasmic reticulum. YJL186W_ERNG_FLII_NG_Rot2p_complex ER Glycan trimming II, no gene assigned.
- 4 H2O + YJL186W_G1M9 → 4 D-glucose + YJL186W_M9 in the endoplasmic reticulum. YJL186W_ERNG_FLIII_NG_Rot2p_complex ER Glycan trimming III, no gene assigned.
- 4 H2O + YJL186W_M9 → 4 D-mannose + YJL186W_M8 in the endoplasmic reticulum. YJL186W_ERNG_FLIV_NG_Mns1p_complex ER demanosylation I, no gene assigned.
- H2O + GTP + YJL186W_M8 → H+ + phosphate + GDP + YJL186W_M8_COP_coated in the endoplasmic reticulum. YJL186W_M8_s_COPII_normal_ERGL1A_sec_Sec12p_Sar1p_Sec23p_Sec24p_Erv29p_Bet1p_Bos1p_complex Pre budding complex forming for soluble proteins, no gene assigned.
- 15 H2O + 15 ATP + YJL186W_M9 → 15 H+ + 15 phosphate + 15 ADP + YJL186W_M9_misf in the endoplasmic reticulum. YJL186W M9 ERAD misfold sec Kar2p complex, no gene assigned.
- YJL186W_M9_misf → YJL186W_M9_misf_G1 in the endoplasmic reticulum. YJL186W M9 ERAD2B, no gene assigned.
- 4 H2O + YJL186W_M9_misf_G1 → 4 D-mannose + YJL186W_M9_misf_G2 in the endoplasmic reticulum. YJL186W_M9_ER demanosylation_s_ERAD3A_sec_Mns1p_complex, no gene assigned.
- 4 H2O + YJL186W_M9_misf_G2 → 4 D-mannose + YJL186W_M9_misf_G3 in the endoplasmic reticulum. YJL186W_M9_ERNG_FL_NG_Htm1p_Pdi1P complex ER demanosylation, no gene assigned.
- YJL186W_M9_misf_G3 → YJL186W_M9_misf_G4 in the endoplasmic reticulum. YJL186W M9 GPImisfoldII, no gene assigned.
- YJL186W_M9_misf_G4 → YJL186W_M9_misf_G5 in the endoplasmic reticulum. YJL186W_M9_Survaliancecplx formation of misfoled protein_Yos9p_Hrd3p_Hrd1p_Usa1p_Der1p, no gene assigned.
- YJL186W_M9_misf → YJL186W_M9_misf2 in the endoplasmic reticulum. YJL186W M9 cycle accumulation, no gene assigned.
- 150 H2O + 150 ATP + YJL186W_M9_misf2 → 150 H+ + 150 phosphate + 150 ADP + YJL186W_M9_misfolding_acc in the endoplasmic reticulum. YJL186W M9 cycle accumulation sec acc kar2p complex, no gene assigned.
- YJR010C_A_peptide → YJR010C_A_translocate_1 in the cytoplasm. YJR010C_A signal peptide recognition, no gene assigned.
- YJR010C_A_translocate_1 → YJR010C_A_translocate_2 in the cytoplasm. YJR010C_A signal peptide recognition, no gene assigned.
- 2 H2O + 2 GTP + YJR010C_A_translocate_2 → H+ + 2 phosphate + 2 GDP + YJR010C_A_translocate_3 in the cytoplasm. Biding of YJR010C_A-SRPC-SRC to the translocator SEC61C SRCPC and SRC dissociation, no gene assigned.
- 2 H2O + 2 GTP + YJR010C_A_translocate_2 → H+ + 2 phosphate + 2 GDP + YJR010C_A_translocate_3 in the cytoplasm. Biding of YJR010C_A-SRPC-SRC to the translocator SEC61C alternative SRCPC and SRC dissociation, no gene assigned.
- YJR031C_peptide → YJR031C_folding in the cytoplasm. YJR031C folding into c, no gene assigned.
- YJR031C_folding → YJR031C_misfolding in the cytoplasm. YJR031C Misfolding, no gene assigned.
- YJR031C_misfolding → YJR031C_subunit in the cytoplasm. YJR031C Misfolding, no gene assigned.
- 1830 H2O + 1830 ATP + YJR031C_subunit → 1830 H+ + 1830 phosphate + 99 L-glutamate + 26 L-methionine + 69 L-alanine + 58 L-glutamine + 1830 ADP + 101 L-aspartate + 45 L-glycine + 49 L-arginine + 82 L-asparagine + 134 L-serine + 16 L-cysteine + 19 L-histidine + 127 L-isoleucine + 45 L-proline + 76 L-threonine + 8 L-tryptophan + 35 L-tyrosine + 175 L-leucine + 92 L-lysine + 73 L-phenylalanine + 80 L-valine in the cytoplasm. r_YJR031C_subunit_degradation, no gene assigned.
- YJR075W_peptide → YJR075W_translocate_1 in the cytoplasm. YJR075W signal peptide recognition, no gene assigned.
- YJR075W_translocate_1 → YJR075W_translocate_2 in the cytoplasm. YJR075W signal peptide recognition, no gene assigned.
- 2 H2O + 2 GTP + YJR075W_translocate_2 → H+ + 2 phosphate + 2 GDP + YJR075W_translocate_3 in the cytoplasm. Biding of YJR075W-SRPC-SRC to the translocator SEC61C SRCPC and SRC dissociation, no gene assigned.
- 2 H2O + 2 GTP + YJR075W_translocate_2 → H+ + 2 phosphate + 2 GDP + YJR075W_translocate_3 in the cytoplasm. Biding of YJR075W-SRPC-SRC to the translocator SEC61C alternative SRCPC and SRC dissociation, no gene assigned.
- Glucose(3)Mannose(9)GlucoseNAc(2)-PP-dolichol + YJR075W → dolichyl phosphate + YJR075W_G3M9 in the endoplasmic reticulum. YJR075W_ERNG_NG_OSTC_complex ER N-glycosylation, no gene assigned.
- H2O + YJR075W_G3M9 → D-glucose + YJR075W_G2M9 in the endoplasmic reticulum. YJR075W_ERNG_FLI_NG_Cwh41p_complex ER Glycan trimming I, no gene assigned.
- H2O + YJR075W_G2M9 → D-glucose + YJR075W_G1M9 in the endoplasmic reticulum. YJR075W_ERNG_FLII_NG_Rot2p_complex ER Glycan trimming II, no gene assigned.
- H2O + YJR075W_G1M9 → D-glucose + YJR075W_M9 in the endoplasmic reticulum. YJR075W_ERNG_FLIII_NG_Rot2p_complex ER Glycan trimming III, no gene assigned.
- H2O + YJR075W_M9 → D-mannose + YJR075W_M8 in the endoplasmic reticulum. YJR075W_ERNG_FLIV_NG_Mns1p_complex ER demanosylation I, no gene assigned.
- H2O + GTP + YJR075W_M8 → H+ + phosphate + GDP + YJR075W_M8_COP_coated in the endoplasmic reticulum. YJR075W_M8_COPII_TransM_ERGL1B_sec_Sec12p_Sar1p_Sec23p_Sec24p_Bet1p_Bos1p_complex Pre budding complex forming for soluble proteins, no gene assigned.
- 10 H2O + 10 ATP + YJR075W_M9 → 10 H+ + 10 phosphate + 10 ADP + YJR075W_M9_misf in the endoplasmic reticulum. YJR075W M9 ERAD misfold sec Kar2p complex, no gene assigned.
- YJR075W_M9_misf → YJR075W_M9_misf_G1 in the endoplasmic reticulum. YJR075W M9 ERAD2B, no gene assigned.
- H2O + YJR075W_M9_misf_G1 → D-mannose + YJR075W_M9_misf_G2 in the endoplasmic reticulum. YJR075W_M9_ER demanosylation_s_ERAD3A_sec_Mns1p_complex, no gene assigned.
- H2O + YJR075W_M9_misf_G2 → D-mannose + YJR075W_M9_misf_G3 in the endoplasmic reticulum. YJR075W_M9_ERNG_FL_NG_Htm1p_Pdi1P complex ER demanosylation, no gene assigned.
- YJR075W_M9_misf_G3 → YJR075W_M9_misf_G4 in the endoplasmic reticulum. YJR075W M9 GPImisfoldII, no gene assigned.
- YJR075W_M9_misf_G4 → YJR075W_M9_misf_G5 in the endoplasmic reticulum. YJR075W_M9_Survaliancecplx formation of misfoled protein_Yos9p_Hrd3p_Hrd1p_Usa1p_Der1p, no gene assigned.
- YJR075W_M9_misf → YJR075W_M9_misf2 in the endoplasmic reticulum. YJR075W M9 cycle accumulation, no gene assigned.
- 100 H2O + 100 ATP + YJR075W_M9_misf2 → 100 H+ + 100 phosphate + 100 ADP + YJR075W_M9_misfolding_acc in the endoplasmic reticulum. YJR075W M9 cycle accumulation sec acc kar2p complex, no gene assigned.
- YKL073W_peptide → YKL073W_translocate_1 in the cytoplasm. YKL073W signal peptide recognition, no gene assigned.
- YKL073W_translocate_1 → YKL073W_translocate_2 in the cytoplasm. YKL073W signal peptide recognition, no gene assigned.
- 2 H2O + 2 GTP + YKL073W_translocate_2 → H+ + 2 phosphate + 2 GDP + YKL073W_translocate_3 in the cytoplasm. Biding of YKL073W-SRPC-SRC to the translocator SEC61C SRCPC and SRC dissociation, no gene assigned.
- 2 H2O + 2 GTP + YKL073W_translocate_2 → H+ + 2 phosphate + 2 GDP + YKL073W_translocate_3 in the cytoplasm. Biding of YKL073W-SRPC-SRC to the translocator SEC61C alternative SRCPC and SRC dissociation, no gene assigned.
- 7 Glucose(3)Mannose(9)GlucoseNAc(2)-PP-dolichol + YKL073W → 7 dolichyl phosphate + YKL073W_G3M9 in the endoplasmic reticulum. YKL073W_ERNG_NG_OSTC_complex ER N-glycosylation, no gene assigned.
- 7 H2O + YKL073W_G3M9 → 7 D-glucose + YKL073W_G2M9 in the endoplasmic reticulum. YKL073W_ERNG_FLI_NG_Cwh41p_complex ER Glycan trimming I, no gene assigned.
- 7 H2O + YKL073W_G2M9 → 7 D-glucose + YKL073W_G1M9 in the endoplasmic reticulum. YKL073W_ERNG_FLII_NG_Rot2p_complex ER Glycan trimming II, no gene assigned.
- 7 H2O + YKL073W_G1M9 → 7 D-glucose + YKL073W_M9 in the endoplasmic reticulum. YKL073W_ERNG_FLIII_NG_Rot2p_complex ER Glycan trimming III, no gene assigned.
- 7 H2O + YKL073W_M9 → 7 D-mannose + YKL073W_M8 in the endoplasmic reticulum. YKL073W_ERNG_FLIV_NG_Mns1p_complex ER demanosylation I, no gene assigned.
- H2O + GTP + YKL073W_M8 → H+ + phosphate + GDP + YKL073W_M8_COP_coated in the endoplasmic reticulum. YKL073W_M8_s_COPII_normal_ERGL1A_sec_Sec12p_Sar1p_Sec23p_Sec24p_Erv29p_Bet1p_Bos1p_complex Pre budding complex forming for soluble proteins, no gene assigned.
- 22 H2O + 22 ATP + YKL073W_M9 → 22 H+ + 22 phosphate + 22 ADP + YKL073W_M9_misf in the endoplasmic reticulum. YKL073W M9 ERAD misfold sec Kar2p complex, no gene assigned.
- YKL073W_M9_misf → YKL073W_M9_misf_G1 in the endoplasmic reticulum. YKL073W M9 ERAD2B, no gene assigned.
- 7 H2O + YKL073W_M9_misf_G1 → 7 D-mannose + YKL073W_M9_misf_G2 in the endoplasmic reticulum. YKL073W_M9_ER demanosylation_s_ERAD3A_sec_Mns1p_complex, no gene assigned.
- 7 H2O + YKL073W_M9_misf_G2 → 7 D-mannose + YKL073W_M9_misf_G3 in the endoplasmic reticulum. YKL073W_M9_ERNG_FL_NG_Htm1p_Pdi1P complex ER demanosylation, no gene assigned.
- YKL073W_M9_misf_G3 → YKL073W_M9_misf_G4 in the endoplasmic reticulum. YKL073W M9 GPImisfoldII, no gene assigned.
- YKL073W_M9_misf_G4 → YKL073W_M9_misf_G5 in the endoplasmic reticulum. YKL073W_M9_Survaliancecplx formation of misfoled protein_Yos9p_Hrd3p_Hrd1p_Usa1p_Der1p, no gene assigned.
- YKL073W_M9_misf → YKL073W_M9_misf2 in the endoplasmic reticulum. YKL073W M9 cycle accumulation, no gene assigned.
- 220 H2O + 220 ATP + YKL073W_M9_misf2 → 220 H+ + 220 phosphate + 220 ADP + YKL073W_M9_misfolding_acc in the endoplasmic reticulum. YKL073W M9 cycle accumulation sec acc kar2p complex, no gene assigned.
- YKL135C_peptide → YKL135C_translocate_1 in the cytoplasm. YKL135C_Post_translation_PSTA_sec_RAC_complex, no gene assigned.
- H2O + ATP + YKL135C_translocate_1 → H+ + phosphate + ADP + YKL135C_translocate_2 in the cytoplasm. YKL135C_Post_translation_PSTA_sec_Ssa1_Ydj1_Snl1_complex, no gene assigned.
- YKL135C_translocate_2 → YKL135C_translocate_3 in the cytoplasm. YKL135C_Post_translation_PSTA_sec_SEC61SEC63C_complex, no gene assigned.
- YKL154W_peptide → YKL154W_translocate_1 in the cytoplasm. YKL154W signal peptide recognition, no gene assigned.
- YKL154W_translocate_1 → YKL154W_translocate_2 in the cytoplasm. YKL154W signal peptide recognition, no gene assigned.
- 2 H2O + 2 GTP + YKL154W_translocate_2 → H+ + 2 phosphate + 2 GDP + YKL154W_translocate_3 in the cytoplasm. Biding of YKL154W-SRPC-SRC to the translocator SEC61C SRCPC and SRC dissociation, no gene assigned.
- 2 H2O + 2 GTP + YKL154W_translocate_2 → H+ + 2 phosphate + 2 GDP + YKL154W_translocate_3 in the cytoplasm. Biding of YKL154W-SRPC-SRC to the translocator SEC61C alternative SRCPC and SRC dissociation, no gene assigned.
- YKL210W_peptide → YKL210W_folding in the cytoplasm. YKL210W folding into c, no gene assigned.
- YKL210W_folding → YKL210W_misfolding in the cytoplasm. YKL210W Misfolding, no gene assigned.
- YKL210W_misfolding → YKL210W_subunit in the cytoplasm. YKL210W Misfolding, no gene assigned.
- 1331 H2O + 1331 ATP + YKL210W_subunit → 1331 H+ + 1331 phosphate + 71 L-glutamate + 15 L-methionine + 58 L-alanine + 34 L-glutamine + 1331 ADP + 81 L-aspartate + 66 L-glycine + 33 L-arginine + 61 L-asparagine + 73 L-serine + 10 L-cysteine + 16 L-histidine + 58 L-isoleucine + 49 L-proline + 53 L-threonine + 6 L-tryptophan + 25 L-tyrosine + 97 L-leucine + 79 L-lysine + 65 L-phenylalanine + 75 L-valine in the cytoplasm. r_YKL210W_subunit_degradation, no gene assigned.
- YKR001C_peptide → YKR001C_folding in the cytoplasm. YKR001C folding into c, no gene assigned.
- YKR001C_folding → YKR001C_misfolding in the cytoplasm. YKR001C Misfolding, no gene assigned.
- YKR001C_misfolding → YKR001C_subunit in the cytoplasm. YKR001C Misfolding, no gene assigned.
- 915 H2O + 915 ATP + YKR001C_subunit → 915 H+ + 915 phosphate + 53 L-glutamate + 15 L-methionine + 36 L-alanine + 31 L-glutamine + 915 ADP + 41 L-aspartate + 39 L-glycine + 31 L-arginine + 31 L-asparagine + 55 L-serine + 2 L-cysteine + 13 L-histidine + 60 L-isoleucine + 38 L-proline + 40 L-threonine + L-tryptophan + 17 L-tyrosine + 70 L-leucine + 64 L-lysine + 22 L-phenylalanine + 46 L-valine in the cytoplasm. r_YKR001C_subunit_degradation, no gene assigned.
- YKR068C_peptide → YKR068C_translocate_1 in the cytoplasm. YKR068C_Post_translation_PSTA_sec_RAC_complex, no gene assigned.
- H2O + ATP + YKR068C_translocate_1 → H+ + phosphate + ADP + YKR068C_translocate_2 in the cytoplasm. YKR068C_Post_translation_PSTA_sec_Ssa1_Ydj1_Snl1_complex, no gene assigned.
- YKR068C_translocate_2 → YKR068C_translocate_3 in the cytoplasm. YKR068C_Post_translation_PSTA_sec_SEC61SEC63C_complex, no gene assigned.
- YLR066W_peptide → YLR066W_translocate_1 in the cytoplasm. YLR066W signal peptide recognition, no gene assigned.
- YLR066W_translocate_1 → YLR066W_translocate_2 in the cytoplasm. YLR066W signal peptide recognition, no gene assigned.
- 2 H2O + 2 GTP + YLR066W_translocate_2 → H+ + 2 phosphate + 2 GDP + YLR066W_translocate_3 in the cytoplasm. Biding of YLR066W-SRPC-SRC to the translocator SEC61C SRCPC and SRC dissociation, no gene assigned.
- 2 H2O + 2 GTP + YLR066W_translocate_2 → H+ + 2 phosphate + 2 GDP + YLR066W_translocate_3 in the cytoplasm. Biding of YLR066W-SRPC-SRC to the translocator SEC61C alternative SRCPC and SRC dissociation, no gene assigned.
- 2 Glucose(3)Mannose(9)GlucoseNAc(2)-PP-dolichol + YLR066W → 2 dolichyl phosphate + YLR066W_G3M9 in the endoplasmic reticulum. YLR066W_ERNG_NG_OSTC_complex ER N-glycosylation, no gene assigned.
- 2 H2O + YLR066W_G3M9 → 2 D-glucose + YLR066W_G2M9 in the endoplasmic reticulum. YLR066W_ERNG_FLI_NG_Cwh41p_complex ER Glycan trimming I, no gene assigned.
- 2 H2O + YLR066W_G2M9 → 2 D-glucose + YLR066W_G1M9 in the endoplasmic reticulum. YLR066W_ERNG_FLII_NG_Rot2p_complex ER Glycan trimming II, no gene assigned.
- 2 H2O + YLR066W_G1M9 → 2 D-glucose + YLR066W_M9 in the endoplasmic reticulum. YLR066W_ERNG_FLIII_NG_Rot2p_complex ER Glycan trimming III, no gene assigned.
- 2 H2O + YLR066W_M9 → 2 D-mannose + YLR066W_M8 in the endoplasmic reticulum. YLR066W_ERNG_FLIV_NG_Mns1p_complex ER demanosylation I, no gene assigned.
- H2O + GTP + YLR066W_M8 → H+ + phosphate + GDP + YLR066W_M8_COP_coated in the endoplasmic reticulum. YLR066W_M8_COPII_TransM_ERGL1B_sec_Sec12p_Sar1p_Sec23p_Sec24p_Bet1p_Bos1p_complex Pre budding complex forming for soluble proteins, no gene assigned.
- 5 H2O + 5 ATP + YLR066W_M9 → 5 H+ + 5 phosphate + 5 ADP + YLR066W_M9_misf in the endoplasmic reticulum. YLR066W M9 ERAD misfold sec Kar2p complex, no gene assigned.
- YLR066W_M9_misf → YLR066W_M9_misf_G1 in the endoplasmic reticulum. YLR066W M9 ERAD2B, no gene assigned.
- 2 H2O + YLR066W_M9_misf_G1 → 2 D-mannose + YLR066W_M9_misf_G2 in the endoplasmic reticulum. YLR066W_M9_ER demanosylation_s_ERAD3A_sec_Mns1p_complex, no gene assigned.
- 2 H2O + YLR066W_M9_misf_G2 → 2 D-mannose + YLR066W_M9_misf_G3 in the endoplasmic reticulum. YLR066W_M9_ERNG_FL_NG_Htm1p_Pdi1P complex ER demanosylation, no gene assigned.
- YLR066W_M9_misf_G3 → YLR066W_M9_misf_G4 in the endoplasmic reticulum. YLR066W M9 GPImisfoldII, no gene assigned.
- YLR066W_M9_misf_G4 → YLR066W_M9_misf_G5 in the endoplasmic reticulum. YLR066W M9 sec Cue1p Ubc6p Ubc7p Hrd1p Hrd3p Der1p complex, no gene assigned.
- YLR066W_M9_misf_G4 → YLR066W_M9_misf_G5 in the endoplasmic reticulum. YLR066W M9 ERADM2 sec Cue1p Ubc6p Ubc7p Doa10p complex, no gene assigned.
- YLR066W_M9_misf → YLR066W_M9_misf2 in the endoplasmic reticulum. YLR066W M9 cycle accumulation, no gene assigned.
- 50 H2O + 50 ATP + YLR066W_M9_misf2 → 50 H+ + 50 phosphate + 50 ADP + YLR066W_M9_misfolding_acc in the endoplasmic reticulum. YLR066W M9 cycle accumulation sec acc kar2p complex, no gene assigned.
- YLR078C_peptide → YLR078C_translocate_1 in the cytoplasm. YLR078C_Post_translation_PSTA_sec_RAC_complex, no gene assigned.
- H2O + ATP + YLR078C_translocate_1 → H+ + phosphate + ADP + YLR078C_translocate_2 in the cytoplasm. YLR078C_Post_translation_PSTA_sec_Ssa1_Ydj1_Snl1_complex, no gene assigned.
- YLR078C_translocate_2 → YLR078C_translocate_3 in the cytoplasm. YLR078C_Post_translation_PSTA_sec_SEC61SEC63C_complex, no gene assigned.
- YLR088W_peptide → YLR088W_translocate_1 in the cytoplasm. YLR088W signal peptide recognition, no gene assigned.
- YLR088W_translocate_1 → YLR088W_translocate_2 in the cytoplasm. YLR088W signal peptide recognition, no gene assigned.
- 2 H2O + 2 GTP + YLR088W_translocate_2 → H+ + 2 phosphate + 2 GDP + YLR088W_translocate_3 in the cytoplasm. Biding of YLR088W-SRPC-SRC to the translocator SEC61C SRCPC and SRC dissociation, no gene assigned.
- 2 H2O + 2 GTP + YLR088W_translocate_2 → H+ + 2 phosphate + 2 GDP + YLR088W_translocate_3 in the cytoplasm. Biding of YLR088W-SRPC-SRC to the translocator SEC61C alternative SRCPC and SRC dissociation, no gene assigned.
- YLR166C_peptide → YLR166C_folding in the cytoplasm. YLR166C folding into c, no gene assigned.
- YLR166C_folding → YLR166C_misfolding in the cytoplasm. YLR166C Misfolding, no gene assigned.
- YLR166C_misfolding → YLR166C_subunit in the cytoplasm. YLR166C Misfolding, no gene assigned.
- 1132 H2O + 1132 ATP + YLR166C_subunit → 1132 H+ + 1132 phosphate + 62 L-glutamate + 16 L-methionine + 29 L-alanine + 37 L-glutamine + 1132 ADP + 51 L-aspartate + 21 L-glycine + 26 L-arginine + 73 L-asparagine + 79 L-serine + 4 L-cysteine + 17 L-histidine + 79 L-isoleucine + 16 L-proline + 51 L-threonine + 5 L-tryptophan + 25 L-tyrosine + 108 L-leucine + 75 L-lysine + 47 L-phenylalanine + 51 L-valine in the cytoplasm. r_YLR166C_subunit_degradation, no gene assigned.
- YLR170C_peptide → YLR170C_folding in the cytoplasm. YLR170C folding into c, no gene assigned.
- YLR170C_folding → YLR170C_misfolding in the cytoplasm. YLR170C Misfolding, no gene assigned.
- YLR170C_misfolding → YLR170C_subunit in the cytoplasm. YLR170C Misfolding, no gene assigned.
- 202 H2O + 202 ATP + YLR170C_subunit → 202 H+ + 202 phosphate + 11 L-glutamate + 10 L-methionine + 6 L-alanine + 2 L-glutamine + 202 ADP + 10 L-aspartate + 5 L-glycine + 7 L-arginine + 8 L-asparagine + 9 L-serine + 3 L-cysteine + 4 L-histidine + 13 L-isoleucine + 3 L-proline + 10 L-threonine + L-tryptophan + 8 L-tyrosine + 16 L-leucine + 13 L-lysine + 5 L-phenylalanine + 13 L-valine in the cytoplasm. r_YLR170C_subunit_degradation, no gene assigned.
- YLR207W_peptide → YLR207W_translocate_1 in the cytoplasm. YLR207W signal peptide recognition, no gene assigned.
- YLR207W_translocate_1 → YLR207W_translocate_2 in the cytoplasm. YLR207W signal peptide recognition, no gene assigned.
- 2 H2O + 2 GTP + YLR207W_translocate_2 → H+ + 2 phosphate + 2 GDP + YLR207W_translocate_3 in the cytoplasm. Biding of YLR207W-SRPC-SRC to the translocator SEC61C SRCPC and SRC dissociation, no gene assigned.
- 2 H2O + 2 GTP + YLR207W_translocate_2 → H+ + 2 phosphate + 2 GDP + YLR207W_translocate_3 in the cytoplasm. Biding of YLR207W-SRPC-SRC to the translocator SEC61C alternative SRCPC and SRC dissociation, no gene assigned.
- 5 Glucose(3)Mannose(9)GlucoseNAc(2)-PP-dolichol + YLR207W → 5 dolichyl phosphate + YLR207W_G3M9 in the endoplasmic reticulum. YLR207W_ERNG_NG_OSTC_complex ER N-glycosylation, no gene assigned.
- 5 H2O + YLR207W_G3M9 → 5 D-glucose + YLR207W_G2M9 in the endoplasmic reticulum. YLR207W_ERNG_FLI_NG_Cwh41p_complex ER Glycan trimming I, no gene assigned.
- 5 H2O + YLR207W_G2M9 → 5 D-glucose + YLR207W_G1M9 in the endoplasmic reticulum. YLR207W_ERNG_FLII_NG_Rot2p_complex ER Glycan trimming II, no gene assigned.
- 5 H2O + YLR207W_G1M9 → 5 D-glucose + YLR207W_M9 in the endoplasmic reticulum. YLR207W_ERNG_FLIII_NG_Rot2p_complex ER Glycan trimming III, no gene assigned.
- 5 H2O + YLR207W_M9 → 5 D-mannose + YLR207W_M8 in the endoplasmic reticulum. YLR207W_ERNG_FLIV_NG_Mns1p_complex ER demanosylation I, no gene assigned.
- H2O + GTP + YLR207W_M8 → H+ + phosphate + GDP + YLR207W_M8_COP_coated in the endoplasmic reticulum. YLR207W_M8_COPII_TransM_ERGL1B_sec_Sec12p_Sar1p_Sec23p_Sec24p_Bet1p_Bos1p_complex Pre budding complex forming for soluble proteins, no gene assigned.
- 21 H2O + 21 ATP + YLR207W_M9 → 21 H+ + 21 phosphate + 21 ADP + YLR207W_M9_misf in the endoplasmic reticulum. YLR207W M9 ERAD misfold sec Kar2p complex, no gene assigned.
- YLR207W_M9_misf → YLR207W_M9_misf_G1 in the endoplasmic reticulum. YLR207W M9 ERAD2B, no gene assigned.
- 5 H2O + YLR207W_M9_misf_G1 → 5 D-mannose + YLR207W_M9_misf_G2 in the endoplasmic reticulum. YLR207W_M9_ER demanosylation_s_ERAD3A_sec_Mns1p_complex, no gene assigned.
- 5 H2O + YLR207W_M9_misf_G2 → 5 D-mannose + YLR207W_M9_misf_G3 in the endoplasmic reticulum. YLR207W_M9_ERNG_FL_NG_Htm1p_Pdi1P complex ER demanosylation, no gene assigned.
- YLR207W_M9_misf_G3 → YLR207W_M9_misf_G4 in the endoplasmic reticulum. YLR207W M9 GPImisfoldII, no gene assigned.
- YLR207W_M9_misf_G4 → YLR207W_M9_misf_G5 in the endoplasmic reticulum. YLR207W M9 sec Cue1p Ubc6p Ubc7p Hrd1p Hrd3p Der1p complex, no gene assigned.
- YLR207W_M9_misf_G4 → YLR207W_M9_misf_G5 in the endoplasmic reticulum. YLR207W M9 ERADM2 sec Cue1p Ubc6p Ubc7p Doa10p complex, no gene assigned.
- YLR207W_M9_misf → YLR207W_M9_misf2 in the endoplasmic reticulum. YLR207W M9 cycle accumulation, no gene assigned.
- 210 H2O + 210 ATP + YLR207W_M9_misf2 → 210 H+ + 210 phosphate + 210 ADP + YLR207W_M9_misfolding_acc in the endoplasmic reticulum. YLR207W M9 cycle accumulation sec acc kar2p complex, no gene assigned.
- YLR208W_peptide → YLR208W_folding in the cytoplasm. YLR208W folding into c, no gene assigned.
- YLR208W_folding → YLR208W_misfolding in the cytoplasm. YLR208W Misfolding, no gene assigned.
- YLR208W_misfolding → YLR208W_subunit in the cytoplasm. YLR208W Misfolding, no gene assigned.
- 386 H2O + 386 ATP + YLR208W_subunit → 386 H+ + 386 phosphate + 23 L-glutamate + 2 L-methionine + 23 L-alanine + 7 L-glutamine + 386 ADP + 17 L-aspartate + 22 L-glycine + 8 L-arginine + 13 L-asparagine + 26 L-serine + 3 L-cysteine + 12 L-histidine + 16 L-isoleucine + 10 L-proline + 18 L-threonine + 15 L-tryptophan + 7 L-tyrosine + 24 L-leucine + 20 L-lysine + 5 L-phenylalanine + 27 L-valine in the cytoplasm. r_YLR208W_subunit_degradation, no gene assigned.
- YLR292C_peptide → YLR292C_folding in the cytoplasm. YLR292C folding into c, no gene assigned.
- YLR292C_folding → YLR292C_misfolding in the cytoplasm. YLR292C Misfolding, no gene assigned.
- YLR292C_misfolding → YLR292C_subunit in the cytoplasm. YLR292C Misfolding, no gene assigned.
- 250 H2O + 250 ATP + YLR292C_subunit → 250 H+ + 250 phosphate + 17 L-glutamate + 7 L-methionine + 20 L-alanine + 9 L-glutamine + 250 ADP + 8 L-aspartate + 8 L-glycine + 9 L-arginine + 12 L-asparagine + 8 L-serine + 3 L-cysteine + 2 L-histidine + 11 L-isoleucine + 7 L-proline + 11 L-threonine + 2 L-tryptophan + 2 L-tyrosine + 32 L-leucine + 13 L-lysine + 6 L-phenylalanine + 7 L-valine in the cytoplasm. r_YLR292C_subunit_degradation, no gene assigned.
- YLR378C_peptide → YLR378C_translocate_1 in the cytoplasm. YLR378C_Post_translation_PSTA_sec_RAC_complex, no gene assigned.
- H2O + ATP + YLR378C_translocate_1 → H+ + phosphate + ADP + YLR378C_translocate_2 in the cytoplasm. YLR378C_Post_translation_PSTA_sec_Ssa1_Ydj1_Snl1_complex, no gene assigned.
- YLR378C_translocate_2 → YLR378C_translocate_3 in the cytoplasm. YLR378C_Post_translation_PSTA_sec_SEC61SEC63C_complex, no gene assigned.
- YLR459W_peptide → YLR459W_translocate_1 in the cytoplasm. YLR459W signal peptide recognition, no gene assigned.
- YLR459W_translocate_1 → YLR459W_translocate_2 in the cytoplasm. YLR459W signal peptide recognition, no gene assigned.
- 2 H2O + 2 GTP + YLR459W_translocate_2 → H+ + 2 phosphate + 2 GDP + YLR459W_translocate_3 in the cytoplasm. Biding of YLR459W-SRPC-SRC to the translocator SEC61C SRCPC and SRC dissociation, no gene assigned.
- 2 H2O + 2 GTP + YLR459W_translocate_2 → H+ + 2 phosphate + 2 GDP + YLR459W_translocate_3 in the cytoplasm. Biding of YLR459W-SRPC-SRC to the translocator SEC61C alternative SRCPC and SRC dissociation, no gene assigned.
- YML012W_peptide → YML012W_translocate_1 in the cytoplasm. YML012W signal peptide recognition, no gene assigned.
- YML012W_translocate_1 → YML012W_translocate_2 in the cytoplasm. YML012W signal peptide recognition, no gene assigned.
- 2 H2O + 2 GTP + YML012W_translocate_2 → H+ + 2 phosphate + 2 GDP + YML012W_translocate_3 in the cytoplasm. Biding of YML012W-SRPC-SRC to the translocator SEC61C SRCPC and SRC dissociation, no gene assigned.
- 2 H2O + 2 GTP + YML012W_translocate_2 → H+ + 2 phosphate + 2 GDP + YML012W_translocate_3 in the cytoplasm. Biding of YML012W-SRPC-SRC to the translocator SEC61C alternative SRCPC and SRC dissociation, no gene assigned.
- YML013W_peptide → YML013W_translocate_1 in the cytoplasm. YML013W_Post_translation_PSTA_sec_RAC_complex, no gene assigned.
- H2O + ATP + YML013W_translocate_1 → H+ + phosphate + ADP + YML013W_translocate_2 in the cytoplasm. YML013W_Post_translation_PSTA_sec_Ssa1_Ydj1_Snl1_complex, no gene assigned.
- YML013W_translocate_2 → YML013W_translocate_3 in the cytoplasm. YML013W_Post_translation_PSTA_sec_SEC61SEC63C_complex, no gene assigned.
- YML019W_peptide → YML019W_translocate_1 in the cytoplasm. YML019W signal peptide recognition, no gene assigned.
- YML019W_translocate_1 → YML019W_translocate_2 in the cytoplasm. YML019W signal peptide recognition, no gene assigned.
- 2 H2O + 2 GTP + YML019W_translocate_2 → H+ + 2 phosphate + 2 GDP + YML019W_translocate_3 in the cytoplasm. Biding of YML019W-SRPC-SRC to the translocator SEC61C SRCPC and SRC dissociation, no gene assigned.
- 2 H2O + 2 GTP + YML019W_translocate_2 → H+ + 2 phosphate + 2 GDP + YML019W_translocate_3 in the cytoplasm. Biding of YML019W-SRPC-SRC to the translocator SEC61C alternative SRCPC and SRC dissociation, no gene assigned.
- YML029W_peptide → YML029W_translocate_1 in the cytoplasm. YML029W_Post_translation_PSTA_sec_RAC_complex, no gene assigned.
- H2O + ATP + YML029W_translocate_1 → H+ + phosphate + ADP + YML029W_translocate_2 in the cytoplasm. YML029W_Post_translation_PSTA_sec_Ssa1_Ydj1_Snl1_complex, no gene assigned.
- YML029W_translocate_2 → YML029W_translocate_3 in the cytoplasm. YML029W_Post_translation_PSTA_sec_SEC61SEC63C_complex, no gene assigned.
- YML055W_peptide → YML055W_translocate_1 in the cytoplasm. YML055W signal peptide recognition, no gene assigned.
- YML055W_translocate_1 → YML055W_translocate_2 in the cytoplasm. YML055W signal peptide recognition, no gene assigned.
- 2 H2O + 2 GTP + YML055W_translocate_2 → H+ + 2 phosphate + 2 GDP + YML055W_translocate_3 in the cytoplasm. Biding of YML055W-SRPC-SRC to the translocator SEC61C SRCPC and SRC dissociation, no gene assigned.
- 2 H2O + 2 GTP + YML055W_translocate_2 → H+ + 2 phosphate + 2 GDP + YML055W_translocate_3 in the cytoplasm. Biding of YML055W-SRPC-SRC to the translocator SEC61C alternative SRCPC and SRC dissociation, no gene assigned.
- YML077W_peptide → YML077W_translocate_1 in the cytoplasm. YML077W_Post_translation_PSTA_sec_RAC_complex, no gene assigned.
- H2O + ATP + YML077W_translocate_1 → H+ + phosphate + ADP + YML077W_translocate_2 in the cytoplasm. YML077W_Post_translation_PSTA_sec_Ssa1_Ydj1_Snl1_complex, no gene assigned.
- YML077W_translocate_2 → YML077W_translocate_3 in the cytoplasm. YML077W_Post_translation_PSTA_sec_SEC61SEC63C_complex, no gene assigned.
- YML105C_peptide → YML105C_folding in the cytoplasm. YML105C folding into c, no gene assigned.
- YML105C_folding → YML105C_misfolding in the cytoplasm. YML105C Misfolding, no gene assigned.
- YML105C_misfolding → YML105C_subunit in the cytoplasm. YML105C Misfolding, no gene assigned.
- 354 H2O + 354 ATP + YML105C_subunit → 354 H+ + 354 phosphate + 25 L-glutamate + 9 L-methionine + 13 L-alanine + 7 L-glutamine + 354 ADP + 14 L-aspartate + 15 L-glycine + 17 L-arginine + 18 L-asparagine + 14 L-serine + 3 L-cysteine + 5 L-histidine + 17 L-isoleucine + 23 L-proline + 11 L-threonine + 6 L-tyrosine + 19 L-leucine + 29 L-lysine + 14 L-phenylalanine + 15 L-valine in the cytoplasm. r_YML105C_subunit_degradation, no gene assigned.
- YML115C_peptide → YML115C_translocate_1 in the cytoplasm. YML115C signal peptide recognition, no gene assigned.
- YML115C_translocate_1 → YML115C_translocate_2 in the cytoplasm. YML115C signal peptide recognition, no gene assigned.
- 2 H2O + 2 GTP + YML115C_translocate_2 → H+ + 2 phosphate + 2 GDP + YML115C_translocate_3 in the cytoplasm. Biding of YML115C-SRPC-SRC to the translocator SEC61C SRCPC and SRC dissociation, no gene assigned.
- 2 H2O + 2 GTP + YML115C_translocate_2 → H+ + 2 phosphate + 2 GDP + YML115C_translocate_3 in the cytoplasm. Biding of YML115C-SRPC-SRC to the translocator SEC61C alternative SRCPC and SRC dissociation, no gene assigned.
- 2 Glucose(3)Mannose(9)GlucoseNAc(2)-PP-dolichol + YML115C → 2 dolichyl phosphate + YML115C_G3M9 in the endoplasmic reticulum. YML115C_ERNG_NG_OSTC_complex ER N-glycosylation, no gene assigned.
- 2 H2O + YML115C_G3M9 → 2 D-glucose + YML115C_G2M9 in the endoplasmic reticulum. YML115C_ERNG_FLI_NG_Cwh41p_complex ER Glycan trimming I, no gene assigned.
- 2 H2O + YML115C_G2M9 → 2 D-glucose + YML115C_G1M9 in the endoplasmic reticulum. YML115C_ERNG_FLII_NG_Rot2p_complex ER Glycan trimming II, no gene assigned.
- 2 H2O + YML115C_G1M9 → 2 D-glucose + YML115C_M9 in the endoplasmic reticulum. YML115C_ERNG_FLIII_NG_Rot2p_complex ER Glycan trimming III, no gene assigned.
- 2 H2O + YML115C_M9 → 2 D-mannose + YML115C_M8 in the endoplasmic reticulum. YML115C_ERNG_FLIV_NG_Mns1p_complex ER demanosylation I, no gene assigned.
- H2O + GTP + YML115C_M8 → H+ + phosphate + GDP + YML115C_M8_COP_coated in the endoplasmic reticulum. YML115C_M8_COPII_TransM_ERGL1B_sec_Sec12p_Sar1p_Sec23p_Sec24p_Bet1p_Bos1p_complex Pre budding complex forming for soluble proteins, no gene assigned.
- 13 H2O + 13 ATP + YML115C_M9 → 13 H+ + 13 phosphate + 13 ADP + YML115C_M9_misf in the endoplasmic reticulum. YML115C M9 ERAD misfold sec Kar2p complex, no gene assigned.
- YML115C_M9_misf → YML115C_M9_misf_G1 in the endoplasmic reticulum. YML115C M9 ERAD2B, no gene assigned.
- 2 H2O + YML115C_M9_misf_G1 → 2 D-mannose + YML115C_M9_misf_G2 in the endoplasmic reticulum. YML115C_M9_ER demanosylation_s_ERAD3A_sec_Mns1p_complex, no gene assigned.
- 2 H2O + YML115C_M9_misf_G2 → 2 D-mannose + YML115C_M9_misf_G3 in the endoplasmic reticulum. YML115C_M9_ERNG_FL_NG_Htm1p_Pdi1P complex ER demanosylation, no gene assigned.
- YML115C_M9_misf_G3 → YML115C_M9_misf_G4 in the endoplasmic reticulum. YML115C M9 GPImisfoldII, no gene assigned.
- YML115C_M9_misf_G4 → YML115C_M9_misf_G5 in the endoplasmic reticulum. YML115C M9 sec Cue1p Ubc6p Ubc7p Hrd1p Hrd3p Der1p complex, no gene assigned.
- YML115C_M9_misf_G4 → YML115C_M9_misf_G5 in the endoplasmic reticulum. YML115C M9 ERADM2 sec Cue1p Ubc6p Ubc7p Doa10p complex, no gene assigned.
- YML115C_M9_misf → YML115C_M9_misf2 in the endoplasmic reticulum. YML115C M9 cycle accumulation, no gene assigned.
- 130 H2O + 130 ATP + YML115C_M9_misf2 → 130 H+ + 130 phosphate + 130 ADP + YML115C_M9_misfolding_acc in the endoplasmic reticulum. YML115C M9 cycle accumulation sec acc kar2p complex, no gene assigned.
- YMR022W_peptide → YMR022W_translocate_1 in the cytoplasm. YMR022W_Post_translation_PSTA_sec_RAC_complex, no gene assigned.
- H2O + ATP + YMR022W_translocate_1 → H+ + phosphate + ADP + YMR022W_translocate_2 in the cytoplasm. YMR022W_Post_translation_PSTA_sec_Ssa1_Ydj1_Snl1_complex, no gene assigned.
- YMR022W_translocate_2 → YMR022W_translocate_3 in the cytoplasm. YMR022W_Post_translation_PSTA_sec_SEC61SEC63C_complex, no gene assigned.
- YMR149W_peptide → YMR149W_translocate_1 in the cytoplasm. YMR149W signal peptide recognition, no gene assigned.
- YMR149W_translocate_1 → YMR149W_translocate_2 in the cytoplasm. YMR149W signal peptide recognition, no gene assigned.
- 2 H2O + 2 GTP + YMR149W_translocate_2 → H+ + 2 phosphate + 2 GDP + YMR149W_translocate_3 in the cytoplasm. Biding of YMR149W-SRPC-SRC to the translocator SEC61C SRCPC and SRC dissociation, no gene assigned.
- 2 H2O + 2 GTP + YMR149W_translocate_2 → H+ + 2 phosphate + 2 GDP + YMR149W_translocate_3 in the cytoplasm. Biding of YMR149W-SRPC-SRC to the translocator SEC61C alternative SRCPC and SRC dissociation, no gene assigned.
- YMR264W_peptide → YMR264W_translocate_1 in the cytoplasm. YMR264W signal peptide recognition, no gene assigned.
- YMR264W_translocate_1 → YMR264W_translocate_2 in the cytoplasm. YMR264W signal peptide recognition, no gene assigned.
- 2 H2O + 2 GTP + YMR264W_translocate_2 → H+ + 2 phosphate + 2 GDP + YMR264W_translocate_3 in the cytoplasm. Biding of YMR264W-SRPC-SRC to the translocator SEC61C SRCPC and SRC dissociation, no gene assigned.
- 2 H2O + 2 GTP + YMR264W_translocate_2 → H+ + 2 phosphate + 2 GDP + YMR264W_translocate_3 in the cytoplasm. Biding of YMR264W-SRPC-SRC to the translocator SEC61C alternative SRCPC and SRC dissociation, no gene assigned.
- YNL064C_peptide → YNL064C_folding in the cytoplasm. YNL064C folding into c, no gene assigned.
- YNL064C_folding → YNL064C_misfolding in the cytoplasm. YNL064C Misfolding, no gene assigned.
- YNL064C_misfolding → YNL064C_subunit in the cytoplasm. YNL064C Misfolding, no gene assigned.
- 531 H2O + 531 ATP + YNL064C_subunit → 531 H+ + 531 phosphate + 37 L-glutamate + 7 L-methionine + 30 L-alanine + 14 L-glutamine + 531 ADP + 28 L-aspartate + 50 L-glycine + 19 L-arginine + 10 L-asparagine + 16 L-serine + 11 L-cysteine + 7 L-histidine + 28 L-isoleucine + 23 L-proline + 13 L-threonine + L-tryptophan + 11 L-tyrosine + 20 L-leucine + 41 L-lysine + 19 L-phenylalanine + 25 L-valine in the cytoplasm. r_YNL064C_subunit_degradation, no gene assigned.
- YNL287W_peptide → YNL287W_translocate_1 in the cytoplasm. YNL287W_Post_translation_PSTA_sec_RAC_complex, no gene assigned.
- H2O + ATP + YNL287W_translocate_1 → H+ + phosphate + ADP + YNL287W_translocate_2 in the cytoplasm. YNL287W_Post_translation_PSTA_sec_Ssa1_Ydj1_Snl1_complex, no gene assigned.
- YNL287W_translocate_2 → YNL287W_translocate_3 in the cytoplasm. YNL287W_Post_translation_PSTA_sec_SEC61SEC63C_complex, no gene assigned.
- YNR006W_peptide → YNR006W_translocate_1 in the cytoplasm. YNR006W_Post_translation_PSTA_sec_RAC_complex, no gene assigned.
- H2O + ATP + YNR006W_translocate_1 → H+ + phosphate + ADP + YNR006W_translocate_2 in the cytoplasm. YNR006W_Post_translation_PSTA_sec_Ssa1_Ydj1_Snl1_complex, no gene assigned.